AGORA2 Mycobacterium abscessus M154: Glutathione metabolism
Organism: Mycobacterium abscessus M154
5 reactions and 9 genes.
Reactions are grouped by the subsystem they have in other AGORA2 strains.

reaction | equation | compartment | EC | gene rule | PMID
(5-Glutamyl)-peptide:amino-acid 5-glutamyltransferase | L-3-Cyanoalanine + L-glutamate + H+ ⇌ gamma-Glutamyl-beta-cyanoalanine + H2O | cytoplasm | 2.3.2.2 | UUO_RS0101195 or UUO_RS0119330 | -
(5-Glutamyl)-peptide:amino-acid 5-glutamyltransferase | L-3-Cyanoalanine + L-glutamate + 2 H+ → gamma-Glutamyl-3-aminopropiononitrile + CO2 + H2O | cytoplasm | 2.3.2.2 | UUO_RS0101195 or UUO_RS0119330 | -
Alanyl Aminopeptidase (Cys-Gly) | L-cysteinylglycine + H2O → L-cysteine + Glycine | cytoplasm | 3.4.11.1, 3.4.11.2, 3.4.11.23, 3.4.13.-, 3.4.13.18 | UUO_RS0106990 or UUO_RS0103230 or UUO_RS0105985 or UUO_RS0122925 or UUO_RS0101440 or UUO_RS0108745 | -
Gamma-glutamyltransferase | L-cysteinylglycine + L-glutamate → Reduced glutathione + H2O | cytoplasm | 2.3.2.2 | UUO_RS0101195 or UUO_RS0119330 | -
Glutathione Peroxidase | 2 Reduced glutathione + Hydrogen peroxide → Oxidized glutathione + 2 H2O | cytoplasm | 1.11.1.9 | UUO_RS0119285 | -

Genes: UUO_RS0101195, UUO_RS0119330, UUO_RS0106990, UUO_RS0103230, UUO_RS0105985, UUO_RS0122925, UUO_RS0101440, UUO_RS0108745, UUO_RS0119285